# Cardiolipin Biosynthesis CL(i-13:0/i-18:0/a-17:0/i-21:0) (SMP0058911, PW059844)

Organism: Homo sapiens
Category: Disease

## Description
Cardiolipin (CL) is an important component of the inner mitochondrial membrane where it constitutes about 20% of the total lipid composition. It is essential for the optimal function of numerous enzymes that are involved in mitochondrial energy metabolism. (Wikipedia) Cardiolipin biosynthesis occurs mainly in the mitochondria, but there also exists an alternative synthesis route for CDP-diacylglycerol that takes place in the endoplasmic reticulum. This second route may supplement this pathway. All membrane-localized enzymes are coloured dark green in the image. First, dihydroxyacetone phosphate (or glycerone phosphate) from glycolysis is used by the cytosolic enzyme glycerol-3-phosphate dehydrogenase [NAD(+)] to synthesize sn-glycerol 3-phosphate. Second, the mitochondrial outer membrane enzyme glycerol-3-phosphate acyltransferase esterifies an acyl-group to the sn-1 position of sn-glycerol 3-phosphate to form 1-acyl-sn-glycerol 3-phosphate (lysophosphatidic acid or LPA). Third, the enzyme 1-acyl-sn-glycerol-3-phosphate acyltransferase converts LPA into phosphatidic acid (PA or 1,2-diacyl-sn-glycerol 3-phosphate) by esterifying an acyl-group to the sn-2 position of the glycerol backbone. PA is then transferred to the inner mitochondrial membrane to continue cardiolipin synthesis. Fourth, magnesium-dependent phosphatidate cytidylyltransferase catalyzes the conversion of PA into CDP-diacylglycerol. Fifth, CDP-diacylglycerol--glycerol-3-phosphate 3-phosphatidyltransferase synthesizes phosphatidylglycerophosphate (PGP). Sixth, phosphatidylglycerophosphatase and protein-tyrosine phosphatase dephosphorylates PGP to form phosphatidylglycerol (PG). Last, cardiolipin synthase catalyzes the synthesis of cardiolipin by transferring a phosphatidyl group from a second CDP-diacylglycerol to PG. It requires a divalent metal cation cofactor. Newly synthesized cardiolipins undergo remodeling, a process carried out by the enzyme tafazzin. A mutated tafazzin gene disrupts this post-synthetic remodeling and causes Barth syndrome (BTHS), an X-linked human disease (PMID: 16973164). BTHS patients seem to lack acyl specificity and consequently, many potential cardiolipin species can exist (PMID: 16226238).

## Proteins
Phosphatidate cytidylyltransferase 2 (CDS2, O95674); Cardiolipin synthase (CRLS1, Q9UJA2); CDP-diacylglycerol--glycerol-3-phosphate 3-phosphatidyltransferase, mitochondrial (PGS1, Q32NB8); Glycerol-3-phosphate acyltransferase 1, mitochondrial (GPAM, Q9HCL2); Glycerol-3-phosphate dehydrogenase [NAD(+)], cytoplasmic (GPD1, P21695); Phosphatidylglycerophosphatase and protein-tyrosine phosphatase 1 (PTPMT1, Q8WUK0); 1-acyl-sn-glycerol-3-phosphate acyltransferase epsilon (AGPAT5, Q9NUQ2)

## Metabolites
CDP-DG(a-17:0/i-21:0); CDP-DG(i-13:0/i-18:0); CL(i-13:0/i-18:0/a-17:0/i-21:0); Coenzyme A; Cytidine monophosphate; Cytidine triphosphate; Dihydroxyacetone phosphate; Glycerol 3-phosphate; Hydrogen Ion; Isooctadecanoyl-CoA; Isotridecanoyl-CoA; LPA(i-13:0/0:0); NAD; NADH; PA(i-13:0/i-18:0); PG(i-13:0/i-18:0); PGP(i-13:0/i-18:0); Phosphate; Pyrophosphate; Water

## Reactions and transport
1. NADH + Dihydroxyacetone phosphate + Hydrogen Ion => NAD + Glycerol 3-phosphate; catalyst: Glycerol-3-phosphate dehydrogenase [NAD(+)], cytoplasmic (GPD1)
2. Isotridecanoyl-CoA + Glycerol 3-phosphate => Coenzyme A + LPA(i-13:0/0:0); catalyst: Glycerol-3-phosphate acyltransferase 1, mitochondrial (GPAM)
3. LPA(i-13:0/0:0) + Isooctadecanoyl-CoA => Coenzyme A + PA(i-13:0/i-18:0); catalyst: 1-acyl-sn-glycerol-3-phosphate acyltransferase epsilon (AGPAT5)
4. Cytidine triphosphate + PA(i-13:0/i-18:0) => CDP-DG(i-13:0/i-18:0) + Pyrophosphate; catalyst: Phosphatidate cytidylyltransferase 2 (CDS2); EC 2.7.7.41
5. CDP-DG(i-13:0/i-18:0) + Glycerol 3-phosphate => Cytidine monophosphate + PGP(i-13:0/i-18:0); catalyst: CDP-diacylglycerol--glycerol-3-phosphate 3-phosphatidyltransferase, mitochondrial (PGS1); EC 2.7.8.5
6. PGP(i-13:0/i-18:0) + Water => PG(i-13:0/i-18:0) + Phosphate; catalyst: Phosphatidylglycerophosphatase and protein-tyrosine phosphatase 1 (PTPMT1)
7. PG(i-13:0/i-18:0) + CDP-DG(a-17:0/i-21:0) => Cytidine monophosphate + CL(i-13:0/i-18:0/a-17:0/i-21:0); catalyst: Cardiolipin synthase (CRLS1)

## Linked pathways
Glycolysis via Dihydroxyacetone phosphate

## References
PMID 16678169, PMID 21173190, PMID 22409430, PMID 18238778, PMID 16460752, PMID 24549054, PMID 7772607, PMID 14702039, PMID 17974005